One subsystem of AGORA2 Enterococcus faecalis RMC65, a genome-scale metabolic model of Enterococcus faecalis RMC65, version 2.01: 22 reactions and 14 genes.

1. 4-amino-4-deoxychorismate synthase, EC 2.6.1.85
   chorismate + L-glutamine → 4-amino-4-deoxychorismate + L-glutamate  (cytosol)
   MetaNetX MNXR30623

2. 4-aminobenzoate synthase, EC 4.1.3.38
   4-amino-4-deoxychorismate → 4-Aminobenzoate + H+ + Pyruvate  (cytosol)
   MetaNetX MNXR467

3. dihydropteroate synthase, EC 2.5.1.15
   2-Amino-4-hydroxy-6-hydroxymethyl-7,8-dihydropteridine + 4-Aminobenzoate → Dihydropteroate + H2O  (cytosol)
   Genes: WOM_RS17550
   MetaNetX MNXR1587

4. dihydrofolate synthase, EC 6.3.2.12
   ATP + Dihydropteroate + L-glutamate → ADP + 7,8-Dihydrofolate + H+ + phosphate  (cytosol)
   Genes: 1169308.3.2467_11_19.peg
   MetaNetX MNXR32670

5. dihydrofolate reductase, EC 1.5.1.3
   7,8-Dihydrofolate + NADP+ ⇌ Folate + NADPH  (cytosol)
   Genes: WOM_RS10575
   MetaNetX MNXR2269

6. Dihydrofolate Reductase, EC 1.5.1.3
   7,8-Dihydrofolate + H+ + NADPH ⇌ NADP+ + 5,6,7,8-Tetrahydrofolate  (cytosol)
   Genes: 1169308.3.1416_12.peg or 1169308.3.289_12.peg
   Rhea 15012; KEGG R00939; MetaNetX MNXR97401

7. TetrahydrofolateL-glutamate gamma-ligase (ADP-forming), EC 6.3.2.17
   ATP + L-glutamate + 5,6,7,8-Tetrahydrofolate → ADP + H+ + phosphate + Tetrahydrofolyl-[Glu](2)  (cytosol)
   Genes: 1169308.3.2467_11_19.peg
   MetaNetX MNXR82872

8. Formate-Tetrahydrofolate Ligase, EC 6.3.2.17
   ATP + Formate + 5,6,7,8-Tetrahydrofolate → 10-Formyltetrahydrofolate + ADP + phosphate  (cytosol)
   Genes: WOM_RS11325
   MetaNetX MNXR2319

9. Folylpolyglutamate Synthetase (10Fthf), EC 6.3.2.17
   10-Formyltetrahydrofolate + ATP + 4 L-glutamate → 10-formyltetrahydrofolate-[Glu](5) + ADP + 3 H2O + H+ + phosphate  (cytosol)
   Genes: WOM_RS15870 and WOM_RS15870
   MetaNetX MNXR81305

10. Methenyltetrahydrofolate Cyclohydrolase, EC 3.5.4.9
   H2O + 5,10-Methenyltetrahydrofolate ⇌ 10-Formyltetrahydrofolate + H+  (cytosol)
   Genes: WOM_RS11325 or (WOM_RS07845 and WOM_RS07845)
   Rhea 23703; KEGG R01655; MetaNetX MNXR101748

11. dihydropteroate synthase, EC 2.5.1.15
   2-Amino-4-hydroxy-6-hydroxymethyl-7,8-dihydropteridine diphosphate + 4-Aminobenzoate → Dihydropteroate + Diphosphate  (cytosol)
   Genes: 1169308.3.2803.peg
   MetaNetX MNXR69004

12. alkaline phosphatase (Dihydroneopterin), EC 3.1.3.1
   7,8-dihydroneopterin 3-triphosphate(4-) + 3 H2O → Dihydroneopterin + 2 H+ + 3 phosphate  (cytosol)
   MetaNetX MNXR603

13. dihydroneopterin aldolase, EC 4.1.2.25
   Dihydroneopterin → 2-Amino-4-hydroxy-6-hydroxymethyl-7,8-dihydropteridine + glycolaldehyde  (cytosol)
   Genes: 1169308.3.2807_7.peg
   MetaNetX MNXR1567

14. 2-amino-4-hydroxy-6-hydroxymethyldihydropteridine diphosphokinase, EC 2.7.6.3
   2-Amino-4-hydroxy-6-hydroxymethyl-7,8-dihydropteridine + ATP → 2-Amino-4-hydroxy-6-hydroxymethyl-7,8-dihydropteridine diphosphate + AMP + H+  (cytosol)
   Genes: 1169308.3.2806.peg
   MetaNetX MNXR55638

15. Meso-diaminopimelate D-dehydrogenase, EC 1.4.1.16
   meso-2,6-Diaminoheptanedioate + H2O + NADP+ ⇌ H+ + L-2-Amino-6-oxopimelate + NADPH + Ammonium  (cytosol)
   Genes: 1169308.3.1343.peg
   MetaNetX MNXR93769

16. 5-Formethyltetrahydrofolate Cyclo-Ligase, EC 6.3.3.2
   5-formyltetrahydrofolate(2-) + ATP → ADP + 5,10-Methenyltetrahydrofolate + phosphate  (cytosol)
   Genes: WOM_RS14925
   Rhea 10491; KEGG R02301; MetaNetX MNXR99668

17. Methylenetetrahydrofolate Dehydrogenase (NADP), EC 1.5.1.5
   5,10-Methylenetetrahydrofolate + NADP+ ⇌ 5,10-Methenyltetrahydrofolate + NADPH  (cytosol)
   Genes: WOM_RS07845 and WOM_RS07845
   Rhea 22815; KEGG R01220; MetaNetX MNXR101749

18. methylenetetrahydrofolate reductase NADPH2, EC 1.5.1.20
   5-Methyltetrahydrofolate + NADP+ ⇌ 2 H+ + 5,10-Methylenetetrahydrofolate + NADPH  (cytosol)
   MetaNetX MNXR3645

19. GTP 7, 8-8, 9-Dihydrolase, EC 3.5.4.16
   GTP + H2O → Formamidopyrimidine nucleoside triphosphate  (cytosol)
   Genes: WOM_RS17560
   MetaNetX MNXR2834

20. Formamidopyrimidine Nucleoside Triphosphate 7, 8-8, 9-Dihydrolase, EC 3.5.4.16
   Formamidopyrimidine nucleoside triphosphate + H2O → 2,5-Diaminopyrimidine nucleoside triphosphate + Formate + H+  (cytosol)
   Genes: WOM_RS17560
   MetaNetX MNXR85297

21. GTP 7, 8-8, 9-Dihydrolase, EC 3.5.4.16
   2,5-Diaminopyrimidine nucleoside triphosphate → 2,5-Diamino-6-(5-triphosphoryl-3,4-trihydroxy-2-oxopentyl)- amino-4-oxopyrimidine  (cytosol)
   Genes: WOM_RS17560
   MetaNetX MNXR74388

22. 2-Amino-4-Hydroxy-6- (Erythro-1, 2, 3-Trihydroxypropyl) Dihydropteridine Triphosphate 7, 8-8, 9-Dihydrolase, EC 3.5.4.16
   7,8-dihydroneopterin 3-triphosphate(4-) + H2O → 2,5-Diamino-6-(5-triphosphoryl-3,4-trihydroxy-2-oxopentyl)- amino-4-oxopyrimidine  (cytosol)
   Genes: WOM_RS17560
   MetaNetX MNXR74304

Genes: 1169308.3.1343.peg, WOM_RS10575, 1169308.3.1416_12.peg, 1169308.3.289_12.peg, 1169308.3.2467_11_19.peg, 1169308.3.2807_7.peg, WOM_RS17550, 1169308.3.2803.peg, WOM_RS15870, WOM_RS14925, WOM_RS11325, 1169308.3.2806.peg, WOM_RS07845, WOM_RS17560

Subsystem: Folate metabolism